One subsystem of . (ModelSEED/MicrobiomeNotebooks), a genome-scale metabolic model of Roseburia intestinalis: 6 reactions and 2 genes.
The model file names no subsystems; reactions are grouped by the subsystem or pathway that their identifiers have in BiGG, VMH, KEGG or MetaCyc, so a group may be only a fragment of its pathway.

1. L-lysine carboxy-lyase (cadaverine-forming), EC 4.1.1.18
   L-Lysine + H+ => CO2 + Cadaverine  (cytosol)
   Genes: GGDGDE_20245

2. N6-(L-1,3-Dicarboxypropyl)-L-lysine:NAD+ oxidoreductase, EC 1.5.1.9
   H2O + NAD + Saccharopine <=> NADH + L-Glutamate + H+ + 2-Aminoadipate 6-semialdehyde  (cytosol)
   Genes: GGDGDE_14395

3. 6-Amino-2-oxohexanoate cyclation
   2-Oxo-6-aminocaproate => H2O + H+ + delta1-Piperideine-2-carboxylate  (cytosol)

4. 5-Aminopentanoate:2-oxoglutarate aminotransferase, EC 2.6.1.48
   2-Oxoglutarate + 5-Aminopentanoate => L-Glutamate + 5-Oxopentanoate  (cytosol)

5. glutarate-semialdehyde:NAD+ oxidoreductase, EC 1.2.1.20
   5-Oxopentanoate + H2O + NAD => Glutarate + NADH + 2 H+  (cytosol)

6. lysine racemase, EC 5.1.1.5, 5.1.1.9
   L-Lysine => D-Lysine  (cytosol)

Subsystem: Lysine degradation